Model Exported from COBRA Toolbox (emilpaulitz/PCM): MetaCyc:vitamin E biosynthesis (tocotrienols)
Organism: an organism or community that the file does not name
6 reactions and 4 genes.

1. geranylgeranyl-diphosphate:homogentisate geranylgeranyltransferase, EC 2.5.1.116
   Geranylgeranyl_diphosphate + Homogentisate => CO2, carbon dioxide + Diphosphate, Pyrophosphate + 6-Geranylgeranyl-2-methylbenzene-1,4-diol  (chloroplast)
   Genes: Os06g0646900
   Note: Imported from aragem model, gpr from Uniprot

2. S-adenosyl-L-methionine:6-geranylgeranyl-2-methylbenzene-1,4-diol C3-methyltransferase, EC 2.1.1.295
   S-Adenosylmethionine + 6-Geranylgeranyl-2-methylbenzene-1,4-diol <=> Adenosylhomocysteine + H+, proton + 6-Geranylgeranyl-2,3-dimethylbenzene-1,4-diol  (chloroplast)
   Genes: At3g63410

3. S-adenosyl-L-methionine:gamma-tocotrienol 5-O-methyltransferase, EC 2.1.1.95
   S-Adenosylmethionine + gamma-Tocotrienol <=> Adenosylhomocysteine + H+, proton + alpha-Tocotrienol  (chloroplast)
   Genes: At1g64970

4. S-adenosyl-L-methionine:delta-tocotrienol 5-O-methyltransferase, EC 2.1.1.95
   S-Adenosylmethionine + delta-Tocotrienol <=> Adenosylhomocysteine + H+, proton + beta-Tocotrienol  (chloroplast)
   Genes: At1g64970

5. gamma-tocotrienol lyase (decyclizing), EC 5.5.1.24
   gamma-Tocotrienol <=> 6-Geranylgeranyl-2,3-dimethylbenzene-1,4-diol  (chloroplast)
   Genes: At4g32770

6. delta-tocotrienol lyase (decyclizing), EC 5.5.1.24
   delta-Tocotrienol <=> 6-Geranylgeranyl-2-methylbenzene-1,4-diol  (chloroplast)
   Genes: At4g32770

Genes: Os06g0646900, At3g63410, At4g32770, At1g64970